# Metabolic pathways - Azorhizobium caulinodans (part 2 of 9)
KEGG pathway azc01100
Organism: Azorhizobium caulinodans (Prokaryotes > Bacteria > Alphaproteobacteria > Azorhizobium)
Genes are placed on KEGG's reference pathway by orthology. The organism may not use every step.

De novo purine biosynthesis, PRPP + glutamine => IMP (module M00048, complete in this genome):
8. 1-(5-Phospho-D-ribosyl)-5-amino-4-imidazolecarboxylate <=> 1-(5'-Phosphoribosyl)-5-amino-4-(N-succinocarboxamide)-imidazole. ATP + 1-(5-Phospho-D-ribosyl)-5-amino-4-imidazolecarboxylate + L-Aspartate <=> ADP + Orthophosphate + 1-(5'-Phosphoribosyl)-5-amino-4-(N-succinocarboxamide)-imidazole (R04591, EC 6.3.2.6). Catalysed by phosphoribosylaminoimidazole-succinocarboxamide synthase: AZC_2228.
9. 1-(5'-Phosphoribosyl)-5-amino-4-(N-succinocarboxamide)-imidazole <=> 1-(5'-Phosphoribosyl)-5-amino-4-imidazolecarboxamide. 1-(5'-Phosphoribosyl)-5-amino-4-(N-succinocarboxamide)-imidazole <=> Fumarate + 1-(5'-Phosphoribosyl)-5-amino-4-imidazolecarboxamide (R04559, EC 4.3.2.2). Catalysed by adenylosuccinate lyase: AZC_2237.
10. 1-(5'-Phosphoribosyl)-5-amino-4-imidazolecarboxamide <=> 1-(5'-Phosphoribosyl)-5-formamido-4-imidazolecarboxamide. 10-Formyltetrahydrofolate + 1-(5'-Phosphoribosyl)-5-amino-4-imidazolecarboxamide <=> Tetrahydrofolate + 1-(5'-Phosphoribosyl)-5-formamido-4-imidazolecarboxamide (R04560, EC 2.1.2.3). Catalysed by phosphoribosylaminoimidazolecarboxamide formyltransferase / IMP cyclohydrolase: AZC_4696.
11. 1-(5'-Phosphoribosyl)-5-formamido-4-imidazolecarboxamide <=> IMP. IMP + H2O <=> 1-(5'-Phosphoribosyl)-5-formamido-4-imidazolecarboxamide (R01127, EC 3.5.4.10). Catalysed by phosphoribosylaminoimidazolecarboxamide formyltransferase / IMP cyclohydrolase: AZC_4696.

Histidine biosynthesis, PRPP => histidine (module M00026, complete in this genome):
1. 5-Phospho-alpha-D-ribose 1-diphosphate <=> 1-(5-Phospho-D-ribosyl)-ATP. 1-(5-Phospho-D-ribosyl)-ATP + Diphosphate <=> ATP + 5-Phospho-alpha-D-ribose 1-diphosphate (R01071, EC 2.4.2.17). Catalysed by ATP phosphoribosyltransferase: AZC_3118; ATP phosphoribosyltransferase regulatory subunit: AZC_3117.
2. 1-(5-Phospho-D-ribosyl)-ATP <=> Phosphoribosyl-AMP. 1-(5-Phospho-D-ribosyl)-ATP + H2O <=> Phosphoribosyl-AMP + Diphosphate (R04035, EC 3.6.1.31). Catalysed by phosphoribosyl-ATP pyrophosphohydrolase: AZC_4497.
3. Phosphoribosyl-AMP <=> 5-(5-Phospho-D-ribosylaminoformimino)-1-(5-phosphoribosyl)-imidazole-4-carboxamide. Phosphoribosyl-AMP + H2O <=> 5-(5-Phospho-D-ribosylaminoformimino)-1-(5-phosphoribosyl)-imidazole-4-carboxamide (R04037, EC 3.5.4.19). Catalysed by phosphoribosyl-AMP cyclohydrolase: AZC_0941.
4. 5-(5-Phospho-D-ribosylaminoformimino)-1-(5-phosphoribosyl)-imidazole-4-carboxamide <=> N-(5'-Phospho-D-1'-ribulosylformimino)-5-amino-1-(5''-phospho-D-ribosyl)-4-imidazolecarboxamide (R04640, EC 5.3.1.16). Catalysed by phosphoribosylformimino-5-aminoimidazole carboxamide ribotide isomerase: AZC_4499.
5. N-(5'-Phospho-D-1'-ribulosylformimino)-5-amino-1-(5''-phospho-D-ribosyl)-4-imidazolecarboxamide <=> D-erythro-1-(Imidazol-4-yl)glycerol 3-phosphate. N-(5'-Phospho-D-1'-ribulosylformimino)-5-amino-1-(5''-phospho-D-ribosyl)-4-imidazolecarboxamide + L-Glutamine <=> D-erythro-1-(Imidazol-4-yl)glycerol 3-phosphate + 1-(5'-Phosphoribosyl)-5-amino-4-imidazolecarboxamide + L-Glutamate (R04558, EC 4.3.2.10). Catalysed by imidazole glycerol-phosphate synthase subunit HisF: hisF (AZC_4498); imidazole glycerol-phosphate synthase subunit HisH: AZC_4500.
6. D-erythro-1-(Imidazol-4-yl)glycerol 3-phosphate <=> 3-(Imidazol-4-yl)-2-oxopropyl phosphate. D-erythro-1-(Imidazol-4-yl)glycerol 3-phosphate <=> 3-(Imidazol-4-yl)-2-oxopropyl phosphate + H2O (R03457, EC 4.2.1.19). Catalysed by imidazoleglycerol-phosphate dehydratase: AZC_4502.
7. 3-(Imidazol-4-yl)-2-oxopropyl phosphate <=> L-Histidinol phosphate. L-Histidinol phosphate + 2-Oxoglutarate <=> 3-(Imidazol-4-yl)-2-oxopropyl phosphate + L-Glutamate (R03243, EC 2.6.1.9). Catalysed by histidinol-phosphate aminotransferase: AZC_2442, AZC_4619.
8. L-Histidinol phosphate <=> L-Histidinol. L-Histidinol phosphate + H2O <=> L-Histidinol + Orthophosphate (R03013, EC 3.1.3.15). Catalysed by histidinol-phosphatase: AZC_4268.
9. L-Histidinol <=> L-Histidinal. L-Histidinol + NAD+ <=> L-Histidinal + NADH + H+ (R03012, EC 1.1.1.23). Catalysed by histidinol dehydrogenase: AZC_3149.
10. L-Histidinal <=> L-Histidine. L-Histidinal + H2O + NAD+ <=> L-Histidine + NADH + H+ (R01163, EC 1.1.1.23). Catalysed by histidinol dehydrogenase: AZC_3149.

Lysine biosynthesis, succinyl-DAP pathway, aspartate => lysine (module M00016, complete in this genome):
1. L-Aspartate <=> 4-Phospho-L-aspartate. ATP + L-Aspartate <=> ADP + 4-Phospho-L-aspartate (R00480, EC 2.7.2.4). Catalysed by aspartate kinase: AZC_4490.
2. 4-Phospho-L-aspartate <=> L-Aspartate 4-semialdehyde. L-Aspartate 4-semialdehyde + Orthophosphate + NADP+ <=> 4-Phospho-L-aspartate + NADPH + H+ (R02291, EC 1.2.1.11). Catalysed by aspartate-semialdehyde dehydrogenase: AZC_3731.
3. L-Aspartate 4-semialdehyde <=> (2S,4S)-4-Hydroxy-2,3,4,5-tetrahydrodipicolinate. L-Aspartate 4-semialdehyde + Pyruvate <=> (2S,4S)-4-Hydroxy-2,3,4,5-tetrahydrodipicolinate + H2O (R10147, EC 4.3.3.7). Catalysed by 4-hydroxy-tetrahydrodipicolinate synthase: AZC_0177, AZC_0731, AZC_1243, AZC_2478, AZC_2649, AZC_2685, AZC_2692, AZC_2857.
4. (2S,4S)-4-Hydroxy-2,3,4,5-tetrahydrodipicolinate <=> 2,3,4,5-Tetrahydrodipicolinate. 2,3,4,5-Tetrahydrodipicolinate + NAD+ + H2O <=> (2S,4S)-4-Hydroxy-2,3,4,5-tetrahydrodipicolinate + NADH + H+ (R04198, EC 1.17.1.8). Catalysed by 4-hydroxy-tetrahydrodipicolinate reductase: AZC_0157. Alternatively: 2,3,4,5-Tetrahydrodipicolinate + NADP+ + H2O <=> (2S,4S)-4-Hydroxy-2,3,4,5-tetrahydrodipicolinate + NADPH + H+ (R04199, EC 1.17.1.8). Catalysed by 4-hydroxy-tetrahydrodipicolinate reductase: AZC_0157.
5. 2,3,4,5-Tetrahydrodipicolinate <=> N-Succinyl-2-L-amino-6-oxoheptanedioate. Succinyl-CoA + 2,3,4,5-Tetrahydrodipicolinate + H2O <=> CoA + N-Succinyl-2-L-amino-6-oxoheptanedioate (R04365, EC 2.3.1.117). Catalysed by 2,3,4,5-tetrahydropyridine-2,6-dicarboxylate N-succinyltransferase: AZC_0214.
6. N-Succinyl-2-L-amino-6-oxoheptanedioate <=> N-Succinyl-LL-2,6-diaminoheptanedioate. N-Succinyl-LL-2,6-diaminoheptanedioate + 2-Oxoglutarate <=> N-Succinyl-2-L-amino-6-oxoheptanedioate + L-Glutamate (R04475, EC 2.6.1.17). Catalysed by acetylornithine/N-succinyldiaminopimelate aminotransferase: AZC_4028; N-succinyldiaminopimelate aminotransferase: AZC_1575.
7. N-Succinyl-LL-2,6-diaminoheptanedioate <=> LL-2,6-Diaminoheptanedioate. N-Succinyl-LL-2,6-diaminoheptanedioate + H2O <=> Succinate + LL-2,6-Diaminoheptanedioate (R02734, EC 3.5.1.18). Catalysed by succinyl-diaminopimelate desuccinylase: AZC_0552, AZC_0793.
8. LL-2,6-Diaminoheptanedioate <=> meso-2,6-Diaminoheptanedioate (R02735, EC 5.1.1.7). Catalysed by diaminopimelate epimerase: AZC_3710.
9. meso-2,6-Diaminoheptanedioate <=> L-Lysine. meso-2,6-Diaminoheptanedioate <=> L-Lysine + CO2 (R00451, EC 4.1.1.20). Catalysed by diaminopimelate decarboxylase: AZC_4659.

Gluconeogenesis, oxaloacetate => fructose-6P (module M00003, complete in this genome):
1. Oxaloacetate <=> Phosphoenolpyruvate. ATP + Oxaloacetate <=> ADP + Phosphoenolpyruvate + CO2 (R00341, EC 4.1.1.49). Catalysed by phosphoenolpyruvate carboxykinase (ATP): AZC_4063.
2. Phosphoenolpyruvate <=> 2-Phospho-D-glycerate. 2-Phospho-D-glycerate <=> Phosphoenolpyruvate + H2O (R00658, EC 4.2.1.11). Catalysed by enolase 1/2/3: AZC_3061.
3. 2-Phospho-D-glycerate <=> 3-Phospho-D-glycerate (R01518, EC 5.4.2.11). Catalysed by 2,3-bisphosphoglycerate-dependent phosphoglycerate mutase: AZC_0156.
4. 3-Phospho-D-glycerate <=> 3-Phospho-D-glyceroyl phosphate. ATP + 3-Phospho-D-glycerate <=> ADP + 3-Phospho-D-glyceroyl phosphate (R01512, EC 2.7.2.3). Catalysed by phosphoglycerate kinase: AZC_0502.
5. 3-Phospho-D-glyceroyl phosphate <=> D-Glyceraldehyde 3-phosphate. D-Glyceraldehyde 3-phosphate + Orthophosphate + NAD+ <=> 3-Phospho-D-glyceroyl phosphate + NADH + H+ (R01061, EC 1.2.1.12). Catalysed by glyceraldehyde 3-phosphate dehydrogenase (phosphorylating): AZC_0503.
6. D-Glyceraldehyde 3-phosphate <=> Glycerone phosphate (R01015, EC 5.3.1.1). Catalysed by triosephosphate isomerase (TIM): AZC_2210.
7. Glycerone phosphate + D-Glyceraldehyde 3-phosphate <=> D-Fructose 1,6-bisphosphate. D-Fructose 1,6-bisphosphate <=> Glycerone phosphate + D-Glyceraldehyde 3-phosphate (R01068, EC 4.1.2.13). Catalysed by fructose-bisphosphate aldolase, class I: AZC_0501.
8. D-Fructose 1,6-bisphosphate <=> D-Fructose 6-phosphate. D-Fructose 1,6-bisphosphate + H2O <=> D-Fructose 6-phosphate + Orthophosphate (R00762, EC 3.1.3.11). Catalysed by fructose-1,6-bisphosphatase I: AZC_1811; fructose-1,6-bisphosphatase II / sedoheptulose-1,7-bisphosphatase: AZC_1849.

PreQ1 biosynthesis, GTP => 7-Aminomethyl-7-deazaguanine (module M00988, complete in this genome):
1. GTP <=> Formamidopyrimidine nucleoside triphosphate. Reaction R00428 (AZC_0942), as in step 1 of module M00126.
2. Formamidopyrimidine nucleoside triphosphate <=> 2,5-Diaminopyrimidine nucleoside triphosphate. Reaction R05046 (AZC_0942), as in step 2 of module M00126.
3. 2,5-Diaminopyrimidine nucleoside triphosphate <=> 2,5-Diamino-6-(5'-triphosphoryl-3',4'-trihydroxy-2'-oxopentyl)-amino-4-oxopyrimidine. Reaction R05048 (AZC_0942), as in step 3 of module M00126.
4. 2,5-Diamino-6-(5'-triphosphoryl-3',4'-trihydroxy-2'-oxopentyl)-amino-4-oxopyrimidine <=> 7,8-Dihydroneopterin 3'-triphosphate. Reaction R04639 (AZC_0942), as in step 4 of module M00126.
5. 7,8-Dihydroneopterin 3'-triphosphate <=> 6-Carboxy-5,6,7,8-tetrahydropterin. 7,8-Dihydroneopterin 3'-triphosphate + H2O <=> 6-Carboxy-5,6,7,8-tetrahydropterin + Acetaldehyde + Triphosphate (R09959, EC 4.1.2.50). Catalysed by 6-pyruvoyltetrahydropterin/6-carboxytetrahydropterin synthase: AZC_1071.
6. 6-Carboxy-5,6,7,8-tetrahydropterin <=> 7-Carboxy-7-carbaguanine. 6-Carboxy-5,6,7,8-tetrahydropterin <=> 7-Carboxy-7-carbaguanine + Ammonia (R10002, EC 4.3.99.3). Catalysed by 7-carboxy-7-deazaguanine synthase: AZC_1072.
7. 7-Carboxy-7-carbaguanine <=> 7-Cyano-7-carbaguanine. 2 ATP + Ammonia + 7-Carboxy-7-carbaguanine <=> 2 AMP + 2 Diphosphate + 7-Cyano-7-carbaguanine (R09978, EC 6.3.4.20). Catalysed by 7-cyano-7-deazaguanine synthase: exsB (AZC_3675).
8. 7-Cyano-7-carbaguanine <=> 7-Aminomethyl-7-carbaguanine. 7-Aminomethyl-7-carbaguanine + 2 NADP+ <=> 7-Cyano-7-carbaguanine + 2 NADPH + 2 H+ (R07605, EC 1.7.1.13). Catalysed by 7-cyano-7-deazaguanine reductase: AZC_3062.

Shikimate pathway, phosphoenolpyruvate + erythrose-4P => chorismate (module M00022, complete in this genome):
1. Phosphoenolpyruvate + D-Erythrose 4-phosphate <=> 2-Dehydro-3-deoxy-D-arabino-heptonate 7-phosphate. Phosphoenolpyruvate + D-Erythrose 4-phosphate + H2O <=> 2-Dehydro-3-deoxy-D-arabino-heptonate 7-phosphate + Orthophosphate (R01826, EC 2.5.1.54). Catalysed by 3-deoxy-7-phosphoheptulonate synthase: AZC_2332.
2. 2-Dehydro-3-deoxy-D-arabino-heptonate 7-phosphate <=> 3-Dehydroquinate. 2-Dehydro-3-deoxy-D-arabino-heptonate 7-phosphate <=> 3-Dehydroquinate + Orthophosphate (R03083, EC 4.2.3.4). Catalysed by 3-dehydroquinate synthase: AZC_4489.
3. 3-Dehydroquinate <=> 3-Dehydroshikimate. 3-Dehydroquinate <=> 3-Dehydroshikimate + H2O (R03084, EC 4.2.1.10). Catalysed by 3-dehydroquinate dehydratase II: AZC_1447, AZC_3073.
4. 3-Dehydroshikimate <=> Shikimate. Shikimate + NADP+ <=> 3-Dehydroshikimate + NADPH + H+ (R02413, EC 1.1.1.25). Catalysed by shikimate dehydrogenase: AZC_0003.
5. Shikimate <=> Shikimate 3-phosphate. ATP + Shikimate <=> ADP + Shikimate 3-phosphate (R02412, EC 2.7.1.71). Catalysed by shikimate kinase: AZC_4488.
6. Shikimate 3-phosphate <=> 5-O-(1-Carboxyvinyl)-3-phosphoshikimate. Phosphoenolpyruvate + Shikimate 3-phosphate <=> Orthophosphate + 5-O-(1-Carboxyvinyl)-3-phosphoshikimate (R03460, EC 2.5.1.19). Catalysed by 3-phosphoshikimate 1-carboxyvinyltransferase: AZC_3931.
7. 5-O-(1-Carboxyvinyl)-3-phosphoshikimate <=> Chorismate. 5-O-(1-Carboxyvinyl)-3-phosphoshikimate <=> Chorismate + Orthophosphate (R01714, EC 4.2.3.5). Catalysed by chorismate synthase: AZC_1749.

Betaine degradation, bacteria, betaine => pyruvate (module M00975, complete in this genome):
1. Betaine <=> N,N-Dimethylglycine. Betaine + NADH + H+ + Oxygen <=> N,N-Dimethylglycine + NAD+ + Formaldehyde + H2O (R13016, EC 1.14.13.251). Catalysed by glycine betaine monooxygenase A: AZC_1173; glycine betaine monooxygenase B: AZC_1174.
2. N,N-Dimethylglycine <=> Sarcosine. N,N-Dimethylglycine + 2 Oxidized ferredoxin + H2O <=> Sarcosine + Formaldehyde + 2 Reduced ferredoxin + 2 H+ (R13028, EC 1.5.7.3). Catalysed by N,N-dimethylglycine/sarcosine dehydrogenase: AZC_1176; N,N-dimethylglycine/sarcosine dehydrogenase ferredoxin subunit: AZC_1177; N,N-dimethylglycine/sarcosine catabolism electron transfer flavoprotein subunit alpha: AZC_1178; N,N-dimethylglycine/sarcosine catabolism electron transfer flavoprotein subunit beta: AZC_1179.
3. Sarcosine <=> Glycine. Sarcosine + H2O + Oxygen <=> Glycine + Formaldehyde + Hydrogen peroxide (R00610, EC 1.5.3.1). Catalysed by sarcosine oxidase, subunit alpha: AZC_1170; sarcosine oxidase, subunit beta: AZC_1172; sarcosine oxidase, subunit delta: AZC_1171; sarcosine oxidase, subunit gamma: AZC_1169. Alternatively: Sarcosine + Tetrahydrofolate + Oxygen <=> Glycine + 5,10-Methylenetetrahydrofolate + Hydrogen peroxide (R12967, EC 1.5.3.24). Catalysed by sarcosine oxidase, subunit alpha: AZC_1170; sarcosine oxidase, subunit beta: AZC_1172; sarcosine oxidase, subunit delta: AZC_1171; sarcosine oxidase, subunit gamma: AZC_1169. Alternatively: Sarcosine + 2 Oxidized ferredoxin + H2O <=> Glycine + Formaldehyde + 2 Reduced ferredoxin + 2 H+ (R13029, EC 1.5.7.3). Catalysed by N,N-dimethylglycine/sarcosine dehydrogenase: AZC_1176; N,N-dimethylglycine/sarcosine dehydrogenase ferredoxin subunit: AZC_1177; N,N-dimethylglycine/sarcosine catabolism electron transfer flavoprotein subunit alpha: AZC_1178; N,N-dimethylglycine/sarcosine catabolism electron transfer flavoprotein subunit beta: AZC_1179.
4. Glycine <=> L-Serine. 5,10-Methylenetetrahydrofolate + Glycine + H2O <=> Tetrahydrofolate + L-Serine (R00945, EC 2.1.2.1). Catalysed by glycine hydroxymethyltransferase: AZC_1261, AZC_3051.
5. L-Serine <=> Pyruvate. L-Serine <=> Pyruvate + Ammonia (R00220, EC 4.3.1.17, 4.3.1.19). Catalysed by L-serine dehydratase: AZC_3050, AZC_3876; threonine dehydratase: AZC_1193, AZC_2299.

UDP-MurNAc biosynthesis, Fru-6P => UDP-MurNAc (module M00995, complete in this genome):
1. D-Fructose 6-phosphate <=> D-Glucosamine 6-phosphate. L-Glutamine + D-Fructose 6-phosphate <=> L-Glutamate + D-Glucosamine 6-phosphate (R00768, EC 2.6.1.16). Catalysed by glutamine---fructose-6-phosphate transaminase (isomerizing): AZC_1719.
2. D-Glucosamine 6-phosphate <=> alpha-D-Glucosamine 1-phosphate. alpha-D-Glucosamine 1-phosphate <=> D-Glucosamine 6-phosphate (R02060, EC 5.4.2.10). Catalysed by phosphoglucosamine mutase: AZC_0975.
3. alpha-D-Glucosamine 1-phosphate <=> N-Acetyl-alpha-D-glucosamine 1-phosphate. Acetyl-CoA + alpha-D-Glucosamine 1-phosphate <=> CoA + N-Acetyl-alpha-D-glucosamine 1-phosphate (R05332, EC 2.3.1.157). Catalysed by bifunctional UDP-N-acetylglucosamine pyrophosphorylase / glucosamine-1-phosphate N-acetyltransferase: AZC_1718.
4. N-Acetyl-alpha-D-glucosamine 1-phosphate <=> UDP-N-acetyl-alpha-D-glucosamine. UTP + N-Acetyl-alpha-D-glucosamine 1-phosphate <=> Diphosphate + UDP-N-acetyl-alpha-D-glucosamine (R00416, EC 2.7.7.23). Catalysed by bifunctional UDP-N-acetylglucosamine pyrophosphorylase / glucosamine-1-phosphate N-acetyltransferase: AZC_1718.
5. UDP-N-acetyl-alpha-D-glucosamine <=> UDP-N-acetyl-3-(1-carboxyvinyl)-D-glucosamine. Phosphoenolpyruvate + UDP-N-acetyl-alpha-D-glucosamine <=> UDP-N-acetyl-3-(1-carboxyvinyl)-D-glucosamine + Orthophosphate (R00660, EC 2.5.1.7). Catalysed by UDP-N-acetylglucosamine 1-carboxyvinyltransferase: AZC_3151.
6. UDP-N-acetyl-3-(1-carboxyvinyl)-D-glucosamine <=> UDP-N-acetylmuramate. UDP-N-acetylmuramate + NAD+ <=> UDP-N-acetyl-3-(1-carboxyvinyl)-D-glucosamine + NADH + H+ (R03191, EC 1.3.1.98). Catalysed by UDP-N-acetylmuramate dehydrogenase: AZC_4560. Alternatively: UDP-N-acetylmuramate + NADP+ <=> UDP-N-acetyl-3-(1-carboxyvinyl)-D-glucosamine + NADPH + H+ (R03192, EC 1.3.1.98). Catalysed by UDP-N-acetylmuramate dehydrogenase: AZC_4560.

Tryptophan biosynthesis, chorismate => tryptophan (module M00023, complete in this genome):
1. Chorismate <=> Anthranilate. Chorismate + Ammonia <=> Anthranilate + Pyruvate + H2O (R00985, EC 4.1.3.27). Catalysed by anthranilate synthase component I: AZC_2208; anthranilate synthase component II: AZC_2207. Alternatively: Chorismate + L-Glutamine <=> Anthranilate + Pyruvate + L-Glutamate (R00986, EC 4.1.3.27). Catalysed by anthranilate synthase component I: AZC_2208; anthranilate synthase component II: AZC_2207.
2. Anthranilate <=> N-(5-Phospho-D-ribosyl)anthranilate. N-(5-Phospho-D-ribosyl)anthranilate + Diphosphate <=> Anthranilate + 5-Phospho-alpha-D-ribose 1-diphosphate (R01073, EC 2.4.2.18). Catalysed by anthranilate phosphoribosyltransferase: AZC_2206.
3. N-(5-Phospho-D-ribosyl)anthranilate <=> 1-(2-Carboxyphenylamino)-1-deoxy-D-ribulose 5-phosphate (R03509, EC 5.3.1.24). Catalysed by phosphoribosylanthranilate isomerase: AZC_1017.
4. 1-(2-Carboxyphenylamino)-1-deoxy-D-ribulose 5-phosphate <=> Indoleglycerol phosphate. 1-(2-Carboxyphenylamino)-1-deoxy-D-ribulose 5-phosphate <=> Indoleglycerol phosphate + CO2 + H2O (R03508, EC 4.1.1.48). Catalysed by indole-3-glycerol phosphate synthase: AZC_2205.
5. Indoleglycerol phosphate <=> L-Tryptophan. L-Serine + Indoleglycerol phosphate <=> L-Tryptophan + D-Glyceraldehyde 3-phosphate + H2O (R02722, EC 4.2.1.20). Catalysed by tryptophan synthase alpha chain: AZC_1020; tryptophan synthase beta chain: AZC_1018.

Ornithine biosynthesis, glutamate => ornithine (module M00028, complete in this genome):
1. L-Glutamate <=> N-Acetyl-L-glutamate. Acetyl-CoA + L-Glutamate <=> CoA + N-Acetyl-L-glutamate (R00259, EC 2.3.1.1). Catalysed by glutamate N-acetyltransferase / amino-acid N-acetyltransferase: argJ (AZC_0314).
2. N-Acetyl-L-glutamate <=> N-Acetyl-L-glutamate 5-phosphate. ATP + N-Acetyl-L-glutamate <=> ADP + N-Acetyl-L-glutamate 5-phosphate (R02649, EC 2.7.2.8). Catalysed by acetylglutamate kinase: AZC_0701.
3. N-Acetyl-L-glutamate 5-phosphate <=> N-Acetyl-L-glutamate 5-semialdehyde. N-Acetyl-L-glutamate 5-semialdehyde + Orthophosphate + NADP+ <=> N-Acetyl-L-glutamate 5-phosphate + NADPH + H+ (R03443, EC 1.2.1.38). Catalysed by N-acetyl-gamma-glutamyl-phosphate reductase: AZC_1008, AZC_2511.
4. N-Acetyl-L-glutamate 5-semialdehyde <=> N-Acetylornithine. N-Acetylornithine + 2-Oxoglutarate <=> N-Acetyl-L-glutamate 5-semialdehyde + L-Glutamate (R02283, EC 2.6.1.11). Catalysed by acetylornithine/N-succinyldiaminopimelate aminotransferase: AZC_4028.
5. N-Acetylornithine <=> L-Ornithine. N-Acetylornithine + H2O <=> Acetate + L-Ornithine (R00669, EC 3.5.1.16). Catalysed by acetylornithine deacetylase: AZC_0201, AZC_2255. Alternatively: N-Acetylornithine + L-Glutamate <=> L-Ornithine + N-Acetyl-L-glutamate (R02282, EC 2.3.1.35). Catalysed by glutamate N-acetyltransferase / amino-acid N-acetyltransferase: argJ.

Threonine biosynthesis, aspartate => homoserine => threonine (module M00018, complete in this genome):
1. L-Aspartate <=> 4-Phospho-L-aspartate. Reaction R00480 (AZC_4490), as in step 1 of module M00016.
2. 4-Phospho-L-aspartate <=> L-Aspartate 4-semialdehyde. Reaction R02291 (AZC_3731), as in step 2 of module M00016.
3. L-Aspartate 4-semialdehyde <=> L-Homoserine. L-Homoserine + NAD+ <=> L-Aspartate 4-semialdehyde + NADH + H+ (R01773, EC 1.1.1.3). Catalysed by homoserine dehydrogenase: AZC_1848. Alternatively: L-Homoserine + NADP+ <=> L-Aspartate 4-semialdehyde + NADPH + H+ (R01775, EC 1.1.1.3). Catalysed by homoserine dehydrogenase: AZC_1848.
4. L-Homoserine <=> O-Phospho-L-homoserine. ATP + L-Homoserine <=> ADP + O-Phospho-L-homoserine (R01771, EC 2.7.1.39). Catalysed by homoserine kinase type II: thrB (AZC_1467).
5. O-Phospho-L-homoserine <=> L-Threonine. O-Phospho-L-homoserine + H2O <=> L-Threonine + Orthophosphate (R01466, EC 4.2.3.1). Catalysed by threonine synthase: AZC_2239.

Adenine ribonucleotide degradation, AMP => Urate (module M00958, complete in this genome):
1. AMP <=> IMP. Reaction R00181. No gene is listed for this step.
2. IMP <=> Inosine. IMP + H2O <=> Inosine + Orthophosphate (R01126, EC 3.1.3.5). Catalysed by 5'/3'-nucleotidase: surE (AZC_1219).
3. From the substrate of step 1: AMP <=> Adenosine. AMP + H2O <=> Adenosine + Orthophosphate (R00183, EC 3.1.3.5). Catalysed by 5'/3'-nucleotidase: surE.
4. Adenosine <=> Inosine. Adenosine + H2O <=> Inosine + Ammonia (R01560, EC 3.5.4.4). Catalysed by adenosine deaminase: AZC_3915; purine-nucleoside/S-methyl-5'-thioadenosine phosphorylase / adenosine deaminase: AZC_3984.
5. Inosine <=> Hypoxanthine. Inosine + Orthophosphate <=> Hypoxanthine + alpha-D-Ribose 1-phosphate (R01863, EC 2.4.2.1). Catalysed by purine-nucleoside/S-methyl-5'-thioadenosine phosphorylase / adenosine deaminase: AZC_3984.
6. Hypoxanthine <=> Xanthine. Hypoxanthine + NAD+ + H2O <=> Xanthine + NADH + H+ (R01768, EC 1.17.1.4). Catalysed by xanthine dehydrogenase YagR molybdenum-binding subunit: AZC_1400; xanthine dehydrogenase YagS FAD-binding subunit: AZC_1401; xanthine dehydrogenase YagT iron-sulfur-binding subunit: AZC_1402.
7. Xanthine <=> Urate. Xanthine + NAD+ + H2O <=> Urate + NADH + H+ (R02103, EC 1.17.1.4). Catalysed by xanthine dehydrogenase YagR molybdenum-binding subunit: AZC_1400; xanthine dehydrogenase YagS FAD-binding subunit: AZC_1401; xanthine dehydrogenase YagT iron-sulfur-binding subunit: AZC_1402.

Guanine ribonucleotide biosynthesis, IMP => GDP,GTP (module M00050, complete in this genome):
1. IMP <=> Xanthosine 5'-phosphate. IMP + NAD+ + H2O <=> Xanthosine 5'-phosphate + NADH + H+ (R01130, EC 1.1.1.205). Catalysed by IMP dehydrogenase: AZC_4333.
2. Xanthosine 5'-phosphate <=> GMP. ATP + Xanthosine 5'-phosphate + Ammonia <=> AMP + Diphosphate + GMP (R01230, EC 6.3.5.2). Catalysed by GMP synthase (glutamine-hydrolysing): AZC_0353, AZC_3705, AZC_4594. Alternatively: ATP + Xanthosine 5'-phosphate + L-Glutamine + H2O <=> AMP + Diphosphate + GMP + L-Glutamate (R01231, EC 6.3.5.2). Catalysed by GMP synthase (glutamine-hydrolysing): AZC_0353, AZC_3705, AZC_4594.
3. GMP <=> GDP. ATP + GMP <=> ADP + GDP (R00332, EC 2.7.4.8). Catalysed by guanylate kinase: AZC_4318.
4. GDP <=> GTP. ATP + GDP <=> ADP + GTP (R00330, EC 2.7.4.6). Catalysed by nucleoside-diphosphate kinase: AZC_4155.

Pyrimidine ribonucleotide biosynthesis, UMP => UDP/UTP,CDP/CTP (module M00052, complete in this genome):
1. UMP <=> UDP. ATP + UMP <=> ADP + UDP (R00158, EC 2.7.4.22). Catalysed by uridylate kinase: AZC_1695.
2. UDP <=> UTP. ATP + UDP <=> ADP + UTP (R00156, EC 2.7.4.6). Catalysed by nucleoside-diphosphate kinase: AZC_4155.
3. UTP <=> CTP. ATP + UTP + Ammonia <=> ADP + Orthophosphate + CTP (R00571, EC 6.3.4.2). Catalysed by CTP synthase: AZC_3067. Alternatively: ATP + UTP + L-Glutamine + H2O <=> ADP + Orthophosphate + CTP + L-Glutamate (R00573, EC 6.3.4.2). Catalysed by CTP synthase: AZC_3067.
4. CTP <=> CDP. ATP + CDP <=> ADP + CTP (R00570, EC 2.7.4.6). Catalysed by nucleoside-diphosphate kinase: AZC_4155.

Glucuronate degradation, glucuronate => pyruvate + glyceraldehyde-3P (module M00061, complete in this genome):
1. D-Glucuronate <=> D-Fructuronate (R01482, EC 5.3.1.12). Catalysed by glucuronate isomerase: AZC_3342.
2. D-Fructuronate <=> D-Mannonate. D-Mannonate + NAD+ <=> D-Fructuronate + NADH + H+ (R02454, EC 1.1.1.57). Catalysed by fructuronate reductase: AZC_3347.
3. D-Mannonate <=> 2-Dehydro-3-deoxy-D-gluconate. D-Mannonate <=> 2-Dehydro-3-deoxy-D-gluconate + H2O (R05606, EC 4.2.1.8). Catalysed by mannonate dehydratase: AZC_2768.
4. 2-Dehydro-3-deoxy-D-gluconate <=> 2-Dehydro-3-deoxy-6-phospho-D-gluconate. ATP + 2-Dehydro-3-deoxy-D-gluconate <=> ADP + 2-Dehydro-3-deoxy-6-phospho-D-gluconate (R01541, EC 2.7.1.45). Catalysed by 2-dehydro-3-deoxygluconokinase: AZC_0560.
5. 2-Dehydro-3-deoxy-6-phospho-D-gluconate <=> Pyruvate + D-Glyceraldehyde 3-phosphate. 2-Dehydro-3-deoxy-6-phospho-D-gluconate <=> D-Glyceraldehyde 3-phosphate + Pyruvate (R05605, EC 4.1.2.14). Catalysed by 2-dehydro-3-deoxyphosphogluconate aldolase / (4S)-4-hydroxy-2-oxoglutarate aldolase: AZC_0561.

Pentose phosphate pathway, non-oxidative phase, fructose-6P => ribose-5P (module M00007, complete in this genome):
1. D-Fructose 6-phosphate + D-Glyceraldehyde 3-phosphate <=> D-Erythrose 4-phosphate + D-Xylulose 5-phosphate (R01067, EC 2.2.1.1). Catalysed by transketolase: AZC_0504.
2. D-Erythrose 4-phosphate + D-Fructose 6-phosphate <=> Sedoheptulose 7-phosphate + D-Glyceraldehyde 3-phosphate. Sedoheptulose 7-phosphate + D-Glyceraldehyde 3-phosphate <=> D-Erythrose 4-phosphate + D-Fructose 6-phosphate (R08575, EC 2.2.1.2). Catalysed by transaldolase: AZC_3374.
3. Sedoheptulose 7-phosphate + D-Glyceraldehyde 3-phosphate <=> D-Ribose 5-phosphate + D-Xylulose 5-phosphate (R01641, EC 2.2.1.1). Catalysed by transketolase: AZC_0504.
4. D-Xylulose 5-phosphate <=> D-Ribulose 5-phosphate. D-Ribulose 5-phosphate <=> D-Xylulose 5-phosphate (R01529, EC 5.1.3.1). Catalysed by ribulose-phosphate 3-epimerase: AZC_1810.
5. D-Ribulose 5-phosphate <=> D-Ribose 5-phosphate. D-Ribose 5-phosphate <=> D-Ribulose 5-phosphate (R01056, EC 5.3.1.6). Catalysed by ribose 5-phosphate isomerase A: AZC_2358.

Coenzyme A biosynthesis, pantothenate => CoA (module M00120, complete in this genome):
1. Pantothenate <=> D-4'-Phosphopantothenate. ATP + Pantothenate <=> ADP + D-4'-Phosphopantothenate (R03018, EC 2.7.1.33). Catalysed by type I pantothenate kinase: AZC_4496.
2. D-4'-Phosphopantothenate <=> (R)-4'-Phosphopantothenoyl-L-cysteine. CTP + D-4'-Phosphopantothenate + L-Cysteine <=> CMP + Diphosphate + (R)-4'-Phosphopantothenoyl-L-cysteine (R04231, EC 6.3.2.5). Catalysed by phosphopantothenoylcysteine decarboxylase / phosphopantothenate---cysteine ligase: AZC_3913.
3. (R)-4'-Phosphopantothenoyl-L-cysteine <=> Pantetheine 4'-phosphate. (R)-4'-Phosphopantothenoyl-L-cysteine <=> Pantetheine 4'-phosphate + CO2 (R03269, EC 4.1.1.36). Catalysed by phosphopantothenoylcysteine decarboxylase / phosphopantothenate---cysteine ligase: AZC_3913.
4. Pantetheine 4'-phosphate <=> Dephospho-CoA. ATP + Pantetheine 4'-phosphate <=> Diphosphate + Dephospho-CoA (R03035, EC 2.7.7.3). Catalysed by pantetheine-phosphate adenylyltransferase: AZC_2326.
5. Dephospho-CoA <=> CoA. ATP + Dephospho-CoA <=> ADP + CoA (R00130, EC 2.7.1.24). Catalysed by dephospho-CoA kinase: AZC_0004.

Molybdenum cofactor biosynthesis, GTP => molybdenum cofactor (module M00880, complete in this genome):
1. GTP <=> (8S)-3',8-Cyclo-7,8-dihydroguanosine 5'-triphosphate. GTP + S-Adenosyl-L-methionine + Reduced acceptor <=> (8S)-3',8-Cyclo-7,8-dihydroguanosine 5'-triphosphate + 5'-Deoxyadenosine + L-Methionine + Acceptor (R09394, EC 4.1.99.22). Catalysed by GTP 3',8-cyclase: AZC_0899, AZC_1430.
2. (8S)-3',8-Cyclo-7,8-dihydroguanosine 5'-triphosphate <=> Precursor Z. (8S)-3',8-Cyclo-7,8-dihydroguanosine 5'-triphosphate + H2O <=> Precursor Z + Diphosphate (R11372, EC 4.6.1.17). Catalysed by cyclic pyranopterin monophosphate synthase: moaC (AZC_2203).
3. Precursor Z <=> Molybdopterin. Precursor Z + 2 Thiocarboxy-[sulfur-carrier protein] <=> Molybdopterin + 2 Sulfur-carrier protein (R09395, EC 2.8.1.12). Catalysed by molybdopterin synthase catalytic subunit: AZC_3969.
4. Molybdopterin <=> Adenylated molybdopterin. ATP + Molybdopterin <=> Diphosphate + Adenylated molybdopterin (R09726, EC 2.7.7.75). Catalysed by molybdopterin adenylyltransferase: AZC_2400; molybdopterin adenylyltransferase: AZC_1431.
5. Adenylated molybdopterin <=> Molybdoenzyme molybdenum cofactor. Adenylated molybdopterin + Molybdate <=> Molybdoenzyme molybdenum cofactor + AMP + H2O (R09735, EC 2.10.1.1). Catalysed by molybdopterin molybdotransferase: AZC_2202.

GDP-D-Rha4N biosynthesis, Fru-6P => GDP-D-Rha4N (module M01006, complete in this genome):
1. D-Fructose 6-phosphate <=> D-Mannose 6-phosphate. D-Mannose 6-phosphate <=> D-Fructose 6-phosphate (R00772, EC 5.3.1.8). Catalysed by mannose-1-phosphate guanylyltransferase / mannose-6-phosphate isomerase: AZC_0057.
2. D-Mannose 6-phosphate <=> D-Mannose 1-phosphate (R01818, EC 5.4.2.8). Catalysed by phosphomannomutase / phosphoglucomutase: AZC_0285.
3. D-Mannose 1-phosphate <=> GDP-mannose. GTP + D-Mannose 1-phosphate <=> Diphosphate + GDP-mannose (R00885, EC 2.7.7.13). Catalysed by mannose-1-phosphate guanylyltransferase / mannose-6-phosphate isomerase: AZC_0057.
4. GDP-mannose <=> GDP-4-dehydro-6-deoxy-D-mannose. GDP-mannose <=> GDP-4-dehydro-6-deoxy-D-mannose + H2O (R00888, EC 4.2.1.47). Catalysed by GDPmannose 4,6-dehydratase: AZC_0054.
5. GDP-4-dehydro-6-deoxy-D-mannose <=> GDP-4-amino-4,6-dideoxy-alpha-D-mannose. GDP-4-amino-4,6-dideoxy-alpha-D-mannose + 2-Oxoglutarate <=> GDP-4-dehydro-6-deoxy-D-mannose + L-Glutamate (R10460, EC 2.6.1.102). Catalysed by perosamine synthetase: AZC_3423, AZC_3470.

Adenine ribonucleotide biosynthesis, IMP => ADP,ATP (module M00049, complete in this genome):
1. IMP <=> N6-(1,2-Dicarboxyethyl)-AMP. GTP + IMP + L-Aspartate <=> GDP + Orthophosphate + N6-(1,2-Dicarboxyethyl)-AMP (R01135, EC 6.3.4.4). Catalysed by adenylosuccinate synthase: AZC_4670.
2. N6-(1,2-Dicarboxyethyl)-AMP <=> AMP. N6-(1,2-Dicarboxyethyl)-AMP <=> Fumarate + AMP (R01083, EC 4.3.2.2). Catalysed by adenylosuccinate lyase: AZC_2237.
